Geobacter sulfurreducens KN400 (jmcamza/biotech-strains-gems): Alanine and Aspartate Metabolism
Organism: Geobacter sulfurreducens KN400
5 reactions and 8 genes.
The model file names no subsystems; reactions are grouped by the subsystem or pathway that their identifiers have in BiGG, VMH, KEGG or MetaCyc, so a group may be only a fragment of its pathway.

reaction | equation | compartment | EC | gene rule | PMID
Alanine racemase | L-Alanine ⇌ D-Alanine | cytosol | 5.1.1.1 | WP_010941268.1 | -
L-alanine transaminase | 2-Oxoglutarate + L-Alanine ⇌ L-Glutamate + Pyruvate | cytosol | 2.6.1.2 | WP_010940696.1 | -
Aspartate transaminase | 2-Oxoglutarate + L-Aspartate ⇌ L-Glutamate + Oxaloacetate | cytosol | 2.6.1.1 | WP_010940696.1 or WP_010940761.1 or WP_010940793.1 or WP_010941722.1 or WP_010941898.1 | -
Asparagine synthase (glutamine-hydrolysing) | L-Aspartate + ATP + L-Glutamine + H2O → AMP + L-Asparagine + L-Glutamate + H+ + Diphosphate | cytosol | 6.3.5.4 | WP_014551711.1 | -
L-aspartase | L-Aspartate → Fumarate + Ammonium | cytosol | 4.3.1.1 | WP_014551332.1 | -